Glycerolipid metabolism in Alloalcanivorax dieselolei B5
Subsystem of KBase model GCF_000300005.1, a genome-scale metabolic model of Alloalcanivorax dieselolei B5. It holds 3 reactions and 12 genes.
The model file names no subsystems; reactions are grouped by the subsystem or pathway that their identifiers have in BiGG, VMH, KEGG or MetaCyc, so a group may be only a fragment of its pathway.

reaction | equation | compartment | EC | gene rule | PMID
rxn00615_c0: ATP:glycerol 3-phosphotransferase | ATP + Glycerol <=> ADP + H+ + Glycerol-3-phosphate | cytosol | 2.7.1.30 | B5T_RS16185 | -
rxn00763_c0: Glycerol:NAD+ oxidoreductase | NAD + Glycerol <=> NADH + H+ + D-Glyceraldehyde | cytosol | 1.1.1.-, 1.1.1.1, 1.1.1.21 | B5T_RS08085 and B5T_RS19850 and B5T_RS14440 and B5T_RS14840 and B5T_RS12260 and B5T_RS02105 | -
rxn01286_c0: D-Glyceraldehyde:NAD+ oxidoreductase | H2O + NAD + D-Glyceraldehyde => NADH + 2 H+ + Glycerate | cytosol | 1.2.1.3 | B5T_RS00195 and B5T_RS21765 and B5T_RS09405 and B5T_RS08010 and B5T_RS08080 | -